Cardiolipin synthase (gene CRLS1, UniProt Q9UJA2, HMDBP03379, locus 20p13-p12.3); also called CLS, Protein GCD10 homolog (part 24 of 79)

Organism: Homo sapiens

Pathways:
Cardiolipin Biosynthesis CL(a-13:0/i-13:0/i-14:0/a-17:0) (SMP45723); Cardiolipin Biosynthesis CL(a-13:0/i-13:0/i-14:0/a-21:0) (SMP45724); Cardiolipin Biosynthesis CL(a-13:0/i-13:0/i-14:0/a-25:0) (SMP45725); Cardiolipin Biosynthesis CL(a-13:0/i-13:0/i-14:0/i-12:0) (SMP45726); Cardiolipin Biosynthesis CL(a-13:0/i-13:0/i-14:0/i-13:0) (SMP45727); Cardiolipin Biosynthesis CL(a-13:0/i-13:0/i-14:0/i-14:0) (SMP45728); Cardiolipin Biosynthesis CL(a-13:0/i-13:0/i-14:0/i-15:0) (SMP45729); Cardiolipin Biosynthesis CL(a-13:0/i-13:0/i-14:0/i-16:0) (SMP45730); Cardiolipin Biosynthesis CL(a-13:0/i-13:0/i-14:0/i-17:0) (SMP45731); Cardiolipin Biosynthesis CL(a-13:0/i-13:0/i-14:0/i-18:0) (SMP45732); Cardiolipin Biosynthesis CL(a-13:0/i-13:0/i-14:0/i-19:0) (SMP45733); Cardiolipin Biosynthesis CL(a-13:0/i-13:0/i-14:0/i-20:0) (SMP45734); Cardiolipin Biosynthesis CL(a-13:0/i-13:0/i-14:0/i-21:0) (SMP45735); Cardiolipin Biosynthesis CL(a-13:0/i-13:0/i-14:0/i-22:0) (SMP45736); Cardiolipin Biosynthesis CL(a-13:0/i-13:0/i-14:0/i-24:0) (SMP45737); Cardiolipin Biosynthesis CL(a-13:0/i-13:0/i-15:0/18:2(9Z,11Z)) (SMP45738); Cardiolipin Biosynthesis CL(a-13:0/i-13:0/i-15:0/a-13:0) (SMP45739); Cardiolipin Biosynthesis CL(a-13:0/i-13:0/i-15:0/a-15:0) (SMP45740); Cardiolipin Biosynthesis CL(a-13:0/i-13:0/i-15:0/a-17:0) (SMP45741); Cardiolipin Biosynthesis CL(a-13:0/i-13:0/i-15:0/a-21:0) (SMP45742); Cardiolipin Biosynthesis CL(a-13:0/i-13:0/i-15:0/a-25:0) (SMP45743); Cardiolipin Biosynthesis CL(a-13:0/i-13:0/i-15:0/i-12:0) (SMP45744); Cardiolipin Biosynthesis CL(a-13:0/i-13:0/i-15:0/i-13:0) (SMP45745); Cardiolipin Biosynthesis CL(a-13:0/i-13:0/i-15:0/i-14:0) (SMP45746); Cardiolipin Biosynthesis CL(a-13:0/i-13:0/i-15:0/i-15:0) (SMP45747); Cardiolipin Biosynthesis CL(a-13:0/i-13:0/i-15:0/i-16:0) (SMP45748); Cardiolipin Biosynthesis CL(a-13:0/i-13:0/i-15:0/i-17:0) (SMP45749); Cardiolipin Biosynthesis CL(a-13:0/i-13:0/i-15:0/i-18:0) (SMP45750); Cardiolipin Biosynthesis CL(a-13:0/i-13:0/i-15:0/i-19:0) (SMP45751); Cardiolipin Biosynthesis CL(a-13:0/i-13:0/i-15:0/i-20:0) (SMP45752); Cardiolipin Biosynthesis CL(a-13:0/i-13:0/i-15:0/i-21:0) (SMP45753); Cardiolipin Biosynthesis CL(a-13:0/i-13:0/i-15:0/i-22:0) (SMP45754); Cardiolipin Biosynthesis CL(a-13:0/i-13:0/i-15:0/i-24:0) (SMP45755); Cardiolipin Biosynthesis CL(a-13:0/i-13:0/i-16:0/18:2(9Z,11Z)) (SMP45756); Cardiolipin Biosynthesis CL(a-13:0/i-13:0/i-16:0/a-13:0) (SMP45757); Cardiolipin Biosynthesis CL(a-13:0/i-13:0/i-16:0/a-15:0) (SMP45758); Cardiolipin Biosynthesis CL(a-13:0/i-13:0/i-16:0/a-17:0) (SMP45759); Cardiolipin Biosynthesis CL(a-13:0/i-13:0/i-16:0/a-21:0) (SMP45760); Cardiolipin Biosynthesis CL(a-13:0/i-13:0/i-16:0/a-25:0) (SMP45761); Cardiolipin Biosynthesis CL(a-13:0/i-13:0/i-16:0/i-12:0) (SMP45762); Cardiolipin Biosynthesis CL(a-13:0/i-13:0/i-16:0/i-13:0) (SMP45763); Cardiolipin Biosynthesis CL(a-13:0/i-13:0/i-16:0/i-14:0) (SMP45764); Cardiolipin Biosynthesis CL(a-13:0/i-13:0/i-16:0/i-15:0) (SMP45765); Cardiolipin Biosynthesis CL(a-13:0/i-13:0/i-16:0/i-16:0) (SMP45766); Cardiolipin Biosynthesis CL(a-13:0/i-13:0/i-16:0/i-17:0) (SMP45767); Cardiolipin Biosynthesis CL(a-13:0/i-13:0/i-16:0/i-18:0) (SMP45768); Cardiolipin Biosynthesis CL(a-13:0/i-13:0/i-16:0/i-19:0) (SMP45769); Cardiolipin Biosynthesis CL(a-13:0/i-13:0/i-16:0/i-20:0) (SMP45770); Cardiolipin Biosynthesis CL(a-13:0/i-13:0/i-16:0/i-21:0) (SMP45771); Cardiolipin Biosynthesis CL(a-13:0/i-13:0/i-16:0/i-22:0) (SMP45772); Cardiolipin Biosynthesis CL(a-13:0/i-13:0/i-16:0/i-24:0) (SMP45773); Cardiolipin Biosynthesis CL(a-13:0/i-13:0/i-17:0/18:2(9Z,11Z)) (SMP45774); Cardiolipin Biosynthesis CL(a-13:0/i-13:0/i-17:0/a-13:0) (SMP45775); Cardiolipin Biosynthesis CL(a-13:0/i-13:0/i-17:0/a-17:0) (SMP45776); Cardiolipin Biosynthesis CL(a-13:0/i-13:0/i-17:0/a-21:0) (SMP45777); Cardiolipin Biosynthesis CL(a-13:0/i-13:0/i-17:0/a-25:0) (SMP45778); Cardiolipin Biosynthesis CL(a-13:0/i-13:0/i-17:0/i-12:0) (SMP45779); Cardiolipin Biosynthesis CL(a-13:0/i-13:0/i-17:0/i-13:0) (SMP45780); Cardiolipin Biosynthesis CL(a-13:0/i-13:0/i-17:0/i-14:0) (SMP45781); Cardiolipin Biosynthesis CL(a-13:0/i-13:0/i-17:0/i-15:0) (SMP45782); Cardiolipin Biosynthesis CL(a-13:0/i-13:0/i-17:0/i-16:0) (SMP45783); Cardiolipin Biosynthesis CL(a-13:0/i-13:0/i-17:0/i-17:0) (SMP45784); Cardiolipin Biosynthesis CL(a-13:0/i-13:0/i-17:0/i-18:0) (SMP45785); Cardiolipin Biosynthesis CL(a-13:0/i-13:0/i-17:0/i-19:0) (SMP45786); Cardiolipin Biosynthesis CL(a-13:0/i-13:0/i-17:0/i-20:0) (SMP45787); Cardiolipin Biosynthesis CL(a-13:0/i-13:0/i-17:0/i-21:0) (SMP45788); Cardiolipin Biosynthesis CL(a-13:0/i-13:0/i-17:0/i-22:0) (SMP45789); Cardiolipin Biosynthesis CL(a-13:0/i-13:0/i-17:0/i-24:0) (SMP45790); Cardiolipin Biosynthesis CL(a-13:0/i-13:0/i-18:0/18:2(9Z,11Z)) (SMP45791); Cardiolipin Biosynthesis CL(a-13:0/i-13:0/i-18:0/a-13:0) (SMP45792); Cardiolipin Biosynthesis CL(a-13:0/i-13:0/i-18:0/a-15:0) (SMP45793); Cardiolipin Biosynthesis CL(a-13:0/i-13:0/i-18:0/a-17:0) (SMP45794); Cardiolipin Biosynthesis CL(a-13:0/i-13:0/i-18:0/a-21:0) (SMP45795); Cardiolipin Biosynthesis CL(a-13:0/i-13:0/i-18:0/a-25:0) (SMP45796); Cardiolipin Biosynthesis CL(a-13:0/i-13:0/i-18:0/i-12:0) (SMP45797); Cardiolipin Biosynthesis CL(a-13:0/i-13:0/i-18:0/i-13:0) (SMP45798); Cardiolipin Biosynthesis CL(a-13:0/i-13:0/i-18:0/i-14:0) (SMP45799); Cardiolipin Biosynthesis CL(a-13:0/i-13:0/i-18:0/i-15:0) (SMP45800); Cardiolipin Biosynthesis CL(a-13:0/i-13:0/i-18:0/i-16:0) (SMP45801); Cardiolipin Biosynthesis CL(a-13:0/i-13:0/i-18:0/i-17:0) (SMP45802); Cardiolipin Biosynthesis CL(a-13:0/i-13:0/i-18:0/i-18:0) (SMP45803); Cardiolipin Biosynthesis CL(a-13:0/i-13:0/i-18:0/i-19:0) (SMP45804); Cardiolipin Biosynthesis CL(a-13:0/i-13:0/i-18:0/i-20:0) (SMP45805); Cardiolipin Biosynthesis CL(a-13:0/i-13:0/i-18:0/i-21:0) (SMP45806); Cardiolipin Biosynthesis CL(a-13:0/i-13:0/i-18:0/i-22:0) (SMP45807); Cardiolipin Biosynthesis CL(a-13:0/i-13:0/i-18:0/i-24:0) (SMP45808); Cardiolipin Biosynthesis CL(a-13:0/i-13:0/i-19:0/18:2(9Z,11Z)) (SMP45809); Cardiolipin Biosynthesis CL(a-13:0/i-13:0/i-19:0/a-13:0) (SMP45810); Cardiolipin Biosynthesis CL(a-13:0/i-13:0/i-19:0/a-15:0) (SMP45811); Cardiolipin Biosynthesis CL(a-13:0/i-13:0/i-19:0/a-17:0) (SMP45812); Cardiolipin Biosynthesis CL(a-13:0/i-13:0/i-19:0/a-21:0) (SMP45813); Cardiolipin Biosynthesis CL(a-13:0/i-13:0/i-19:0/a-25:0) (SMP45814); Cardiolipin Biosynthesis CL(a-13:0/i-13:0/i-19:0/i-12:0) (SMP45815); Cardiolipin Biosynthesis CL(a-13:0/i-13:0/i-19:0/i-13:0) (SMP45816); Cardiolipin Biosynthesis CL(a-13:0/i-13:0/i-19:0/i-14:0) (SMP45817); Cardiolipin Biosynthesis CL(a-13:0/i-13:0/i-19:0/i-15:0) (SMP45818); Cardiolipin Biosynthesis CL(a-13:0/i-13:0/i-19:0/i-16:0) (SMP45819); Cardiolipin Biosynthesis CL(a-13:0/i-13:0/i-19:0/i-17:0) (SMP45820); Cardiolipin Biosynthesis CL(a-13:0/i-13:0/i-19:0/i-18:0) (SMP45821); Cardiolipin Biosynthesis CL(a-13:0/i-13:0/i-19:0/i-19:0) (SMP45822); Cardiolipin Biosynthesis CL(a-13:0/i-13:0/i-19:0/i-20:0) (SMP45823); Cardiolipin Biosynthesis CL(a-13:0/i-13:0/i-19:0/i-21:0) (SMP45824); Cardiolipin Biosynthesis CL(a-13:0/i-13:0/i-19:0/i-22:0) (SMP45825); Cardiolipin Biosynthesis CL(a-13:0/i-13:0/i-19:0/i-24:0) (SMP45826); Cardiolipin Biosynthesis CL(a-13:0/i-13:0/i-20:0/18:2(9Z,11Z)) (SMP45827); Cardiolipin Biosynthesis CL(a-13:0/i-13:0/i-20:0/a-13:0) (SMP45828); Cardiolipin Biosynthesis CL(a-13:0/i-13:0/i-20:0/a-15:0) (SMP45829); Cardiolipin Biosynthesis CL(a-13:0/i-13:0/i-20:0/a-17:0) (SMP45830); Cardiolipin Biosynthesis CL(a-13:0/i-13:0/i-20:0/a-21:0) (SMP45831); Cardiolipin Biosynthesis CL(a-13:0/i-13:0/i-20:0/a-25:0) (SMP45832); Cardiolipin Biosynthesis CL(a-13:0/i-13:0/i-20:0/i-12:0) (SMP45833); Cardiolipin Biosynthesis CL(a-13:0/i-13:0/i-20:0/i-13:0) (SMP45834); Cardiolipin Biosynthesis CL(a-13:0/i-13:0/i-20:0/i-14:0) (SMP45835); Cardiolipin Biosynthesis CL(a-13:0/i-13:0/i-20:0/i-15:0) (SMP45836); Cardiolipin Biosynthesis CL(a-13:0/i-13:0/i-20:0/i-16:0) (SMP45837); Cardiolipin Biosynthesis CL(a-13:0/i-13:0/i-20:0/i-17:0) (SMP45838); Cardiolipin Biosynthesis CL(a-13:0/i-13:0/i-20:0/i-18:0) (SMP45839); Cardiolipin Biosynthesis CL(a-13:0/i-13:0/i-20:0/i-19:0) (SMP45840); Cardiolipin Biosynthesis CL(a-13:0/i-13:0/i-20:0/i-20:0) (SMP45841); Cardiolipin Biosynthesis CL(a-13:0/i-13:0/i-20:0/i-21:0) (SMP45842); Cardiolipin Biosynthesis CL(a-13:0/i-13:0/i-20:0/i-22:0) (SMP45843); Cardiolipin Biosynthesis CL(a-13:0/i-13:0/i-20:0/i-24:0) (SMP45844); Cardiolipin Biosynthesis CL(a-13:0/i-13:0/i-21:0/18:2(9Z,11Z)) (SMP45845); Cardiolipin Biosynthesis CL(a-13:0/i-13:0/i-21:0/a-13:0) (SMP45846); Cardiolipin Biosynthesis CL(a-13:0/i-13:0/i-21:0/a-15:0) (SMP45847); Cardiolipin Biosynthesis CL(a-13:0/i-13:0/i-21:0/a-17:0) (SMP45848); Cardiolipin Biosynthesis CL(a-13:0/i-13:0/i-21:0/a-21:0) (SMP45849); Cardiolipin Biosynthesis CL(a-13:0/i-13:0/i-21:0/a-25:0) (SMP45850); Cardiolipin Biosynthesis CL(a-13:0/i-13:0/i-21:0/i-12:0) (SMP45851); Cardiolipin Biosynthesis CL(a-13:0/i-13:0/i-21:0/i-13:0) (SMP45852); Cardiolipin Biosynthesis CL(a-13:0/i-13:0/i-21:0/i-14:0) (SMP45853); Cardiolipin Biosynthesis CL(a-13:0/i-13:0/i-21:0/i-15:0) (SMP45854); Cardiolipin Biosynthesis CL(a-13:0/i-13:0/i-21:0/i-16:0) (SMP45855); Cardiolipin Biosynthesis CL(a-13:0/i-13:0/i-21:0/i-17:0) (SMP45856); Cardiolipin Biosynthesis CL(a-13:0/i-13:0/i-21:0/i-18:0) (SMP45857); Cardiolipin Biosynthesis CL(a-13:0/i-13:0/i-21:0/i-19:0) (SMP45858); Cardiolipin Biosynthesis CL(a-13:0/i-13:0/i-21:0/i-20:0) (SMP45859); Cardiolipin Biosynthesis CL(a-13:0/i-13:0/i-21:0/i-21:0) (SMP45860); Cardiolipin Biosynthesis CL(a-13:0/i-13:0/i-21:0/i-22:0) (SMP45861); Cardiolipin Biosynthesis CL(a-13:0/i-13:0/i-21:0/i-24:0) (SMP45862); Cardiolipin Biosynthesis CL(a-13:0/i-13:0/i-22:0/18:2(9Z,11Z)) (SMP45863); Cardiolipin Biosynthesis CL(a-13:0/i-13:0/i-22:0/a-13:0) (SMP45864); Cardiolipin Biosynthesis CL(a-13:0/i-13:0/i-22:0/a-15:0) (SMP45865); Cardiolipin Biosynthesis CL(a-13:0/i-13:0/i-22:0/a-17:0) (SMP45866); Cardiolipin Biosynthesis CL(a-13:0/i-13:0/i-22:0/a-21:0) (SMP45867); Cardiolipin Biosynthesis CL(a-13:0/i-13:0/i-22:0/a-25:0) (SMP45868); Cardiolipin Biosynthesis CL(a-13:0/i-13:0/i-22:0/i-12:0) (SMP45869); Cardiolipin Biosynthesis CL(a-13:0/i-13:0/i-22:0/i-13:0) (SMP45870); Cardiolipin Biosynthesis CL(a-13:0/i-13:0/i-22:0/i-14:0) (SMP45871); Cardiolipin Biosynthesis CL(a-13:0/i-13:0/i-22:0/i-15:0) (SMP45872); Cardiolipin Biosynthesis CL(a-13:0/i-13:0/i-22:0/i-16:0) (SMP45873); Cardiolipin Biosynthesis CL(a-13:0/i-13:0/i-22:0/i-17:0) (SMP45874); Cardiolipin Biosynthesis CL(a-13:0/i-13:0/i-22:0/i-18:0) (SMP45875); Cardiolipin Biosynthesis CL(a-13:0/i-13:0/i-22:0/i-19:0) (SMP45876); Cardiolipin Biosynthesis CL(a-13:0/i-13:0/i-22:0/i-20:0) (SMP45877); Cardiolipin Biosynthesis CL(a-13:0/i-13:0/i-22:0/i-21:0) (SMP45878); Cardiolipin Biosynthesis CL(a-13:0/i-13:0/i-22:0/i-22:0) (SMP45879); Cardiolipin Biosynthesis CL(a-13:0/i-13:0/i-22:0/i-24:0) (SMP45880); Cardiolipin Biosynthesis CL(a-13:0/i-13:0/i-24:0/18:2(9Z,11Z)) (SMP45881); Cardiolipin Biosynthesis CL(a-13:0/i-13:0/i-24:0/a-13:0) (SMP45882); Cardiolipin Biosynthesis CL(a-13:0/i-13:0/i-24:0/a-15:0) (SMP45883); Cardiolipin Biosynthesis CL(a-13:0/i-13:0/i-24:0/a-17:0) (SMP45884); Cardiolipin Biosynthesis CL(a-13:0/i-13:0/i-24:0/a-21:0) (SMP45885); Cardiolipin Biosynthesis CL(a-13:0/i-13:0/i-24:0/a-25:0) (SMP45886); Cardiolipin Biosynthesis CL(a-13:0/i-13:0/i-24:0/i-12:0) (SMP45887); Cardiolipin Biosynthesis CL(a-13:0/i-13:0/i-24:0/i-13:0) (SMP45888); Cardiolipin Biosynthesis CL(a-13:0/i-13:0/i-24:0/i-14:0) (SMP45889); Cardiolipin Biosynthesis CL(a-13:0/i-13:0/i-24:0/i-15:0) (SMP45890); Cardiolipin Biosynthesis CL(a-13:0/i-13:0/i-24:0/i-16:0) (SMP45891); Cardiolipin Biosynthesis CL(a-13:0/i-13:0/i-24:0/i-17:0) (SMP45892); Cardiolipin Biosynthesis CL(a-13:0/i-13:0/i-24:0/i-18:0) (SMP45893); Cardiolipin Biosynthesis CL(a-13:0/i-13:0/i-24:0/i-19:0) (SMP45894); Cardiolipin Biosynthesis CL(a-13:0/i-13:0/i-24:0/i-20:0) (SMP45895); Cardiolipin Biosynthesis CL(a-13:0/i-13:0/i-24:0/i-21:0) (SMP45896); Cardiolipin Biosynthesis CL(a-13:0/i-13:0/i-24:0/i-22:0) (SMP45897); Cardiolipin Biosynthesis CL(a-13:0/i-13:0/i-24:0/i-24:0) (SMP45898); Cardiolipin Biosynthesis CL(a-13:0/i-14:0/18:2(9Z,11Z)/18:2(9Z,11Z)) (SMP45899); Cardiolipin Biosynthesis CL(a-13:0/i-14:0/18:2(9Z,11Z)/a-13:0) (SMP45900); Cardiolipin Biosynthesis CL(a-13:0/i-14:0/18:2(9Z,11Z)/a-15:0) (SMP45901); Cardiolipin Biosynthesis CL(a-13:0/i-14:0/18:2(9Z,11Z)/a-17:0) (SMP45902); Cardiolipin Biosynthesis CL(a-13:0/i-14:0/18:2(9Z,11Z)/a-25:0) (SMP45903); Cardiolipin Biosynthesis CL(a-13:0/i-14:0/18:2(9Z,11Z)/i-12:0) (SMP45904); Cardiolipin Biosynthesis CL(a-13:0/i-14:0/18:2(9Z,11Z)/i-13:0) (SMP45905); Cardiolipin Biosynthesis CL(a-13:0/i-14:0/18:2(9Z,11Z)/i-14:0) (SMP45906); Cardiolipin Biosynthesis CL(a-13:0/i-14:0/18:2(9Z,11Z)/i-15:0) (SMP45907); Cardiolipin Biosynthesis CL(a-13:0/i-14:0/18:2(9Z,11Z)/i-16:0) (SMP45908); Cardiolipin Biosynthesis CL(a-13:0/i-14:0/18:2(9Z,11Z)/i-17:0) (SMP45909); Cardiolipin Biosynthesis CL(a-13:0/i-14:0/18:2(9Z,11Z)/i-18:0) (SMP45910); Cardiolipin Biosynthesis CL(a-13:0/i-14:0/18:2(9Z,11Z)/i-19:0) (SMP45911); Cardiolipin Biosynthesis CL(a-13:0/i-14:0/18:2(9Z,11Z)/i-20:0) (SMP45912); Cardiolipin Biosynthesis CL(a-13:0/i-14:0/18:2(9Z,11Z)/i-21:0) (SMP45913); Cardiolipin Biosynthesis CL(a-13:0/i-14:0/18:2(9Z,11Z)/i-22:0) (SMP45914); Cardiolipin Biosynthesis CL(a-13:0/i-14:0/18:2(9Z,11Z)/i-24:0) (SMP45915); Cardiolipin Biosynthesis CL(a-13:0/i-14:0/a-13:0/18:2(9Z,11Z)) (SMP45916); Cardiolipin Biosynthesis CL(a-13:0/i-14:0/a-13:0/a-13:0) (SMP45917); Cardiolipin Biosynthesis CL(a-13:0/i-14:0/a-13:0/a-15:0) (SMP45918); Cardiolipin Biosynthesis CL(a-13:0/i-14:0/a-13:0/a-17:0) (SMP45919); Cardiolipin Biosynthesis CL(a-13:0/i-14:0/a-13:0/a-21:0) (SMP45920); Cardiolipin Biosynthesis CL(a-13:0/i-14:0/a-13:0/a-25:0) (SMP45921); Cardiolipin Biosynthesis CL(a-13:0/i-14:0/a-13:0/i-12:0) (SMP45922); Cardiolipin Biosynthesis CL(a-13:0/i-14:0/a-13:0/i-13:0) (SMP45923); Cardiolipin Biosynthesis CL(a-13:0/i-14:0/a-13:0/i-14:0) (SMP45924); Cardiolipin Biosynthesis CL(a-13:0/i-14:0/a-13:0/i-15:0) (SMP45925); Cardiolipin Biosynthesis CL(a-13:0/i-14:0/a-13:0/i-16:0) (SMP45926); Cardiolipin Biosynthesis CL(a-13:0/i-14:0/a-13:0/i-17:0) (SMP45927); Cardiolipin Biosynthesis CL(a-13:0/i-14:0/a-13:0/i-18:0) (SMP45928); Cardiolipin Biosynthesis CL(a-13:0/i-14:0/a-13:0/i-19:0) (SMP45929); Cardiolipin Biosynthesis CL(a-13:0/i-14:0/a-13:0/i-20:0) (SMP45930); Cardiolipin Biosynthesis CL(a-13:0/i-14:0/a-13:0/i-21:0) (SMP45931); Cardiolipin Biosynthesis CL(a-13:0/i-14:0/a-13:0/i-22:0) (SMP45932); Cardiolipin Biosynthesis CL(a-13:0/i-14:0/a-13:0/i-24:0) (SMP45933); Cardiolipin Biosynthesis CL(a-13:0/i-14:0/a-15:0/18:2(9Z,11Z)) (SMP45934); Cardiolipin Biosynthesis CL(a-13:0/i-14:0/a-15:0/a-13:0) (SMP45935); Cardiolipin Biosynthesis CL(a-13:0/i-14:0/a-15:0/a-15:0) (SMP45936); Cardiolipin Biosynthesis CL(a-13:0/i-14:0/a-15:0/a-17:0) (SMP45937); Cardiolipin Biosynthesis CL(a-13:0/i-14:0/a-15:0/a-21:0) (SMP45938); Cardiolipin Biosynthesis CL(a-13:0/i-14:0/a-15:0/a-25:0) (SMP45939); Cardiolipin Biosynthesis CL(a-13:0/i-14:0/a-15:0/i-12:0) (SMP45940); Cardiolipin Biosynthesis CL(a-13:0/i-14:0/a-15:0/i-13:0) (SMP45941); Cardiolipin Biosynthesis CL(a-13:0/i-14:0/a-15:0/i-14:0) (SMP45942); Cardiolipin Biosynthesis CL(a-13:0/i-14:0/a-15:0/i-15:0) (SMP45943); Cardiolipin Biosynthesis CL(a-13:0/i-14:0/a-15:0/i-16:0) (SMP45944); Cardiolipin Biosynthesis CL(a-13:0/i-14:0/a-15:0/i-17:0) (SMP45945); Cardiolipin Biosynthesis CL(a-13:0/i-14:0/a-15:0/i-18:0) (SMP45946); Cardiolipin Biosynthesis CL(a-13:0/i-14:0/a-15:0/i-19:0) (SMP45947); Cardiolipin Biosynthesis CL(a-13:0/i-14:0/a-15:0/i-20:0) (SMP45948); Cardiolipin Biosynthesis CL(a-13:0/i-14:0/a-15:0/i-21:0) (SMP45949); Cardiolipin Biosynthesis CL(a-13:0/i-14:0/a-15:0/i-22:0) (SMP45950); Cardiolipin Biosynthesis CL(a-13:0/i-14:0/a-15:0/i-24:0) (SMP45951); Cardiolipin Biosynthesis CL(a-13:0/i-14:0/a-17:0/18:2(9Z,11Z)) (SMP45952); Cardiolipin Biosynthesis CL(a-13:0/i-14:0/a-17:0/a-13:0) (SMP45953); Cardiolipin Biosynthesis CL(a-13:0/i-14:0/a-17:0/a-15:0) (SMP45954); Cardiolipin Biosynthesis CL(a-13:0/i-14:0/a-17:0/a-17:0) (SMP45955); Cardiolipin Biosynthesis CL(a-13:0/i-14:0/a-17:0/a-21:0) (SMP45956); Cardiolipin Biosynthesis CL(a-13:0/i-14:0/a-17:0/a-25:0) (SMP45957); Cardiolipin Biosynthesis CL(a-13:0/i-14:0/a-17:0/i-12:0) (SMP45958); Cardiolipin Biosynthesis CL(a-13:0/i-14:0/a-17:0/i-13:0) (SMP45959); Cardiolipin Biosynthesis CL(a-13:0/i-14:0/a-17:0/i-14:0) (SMP45960); Cardiolipin Biosynthesis CL(a-13:0/i-14:0/a-17:0/i-15:0) (SMP45961); Cardiolipin Biosynthesis CL(a-13:0/i-14:0/a-17:0/i-16:0) (SMP45962); Cardiolipin Biosynthesis CL(a-13:0/i-14:0/a-17:0/i-17:0) (SMP45963); Cardiolipin Biosynthesis CL(a-13:0/i-14:0/a-17:0/i-18:0) (SMP45964); Cardiolipin Biosynthesis CL(a-13:0/i-14:0/a-17:0/i-19:0) (SMP45965); Cardiolipin Biosynthesis CL(a-13:0/i-14:0/a-17:0/i-20:0) (SMP45966); Cardiolipin Biosynthesis CL(a-13:0/i-14:0/a-17:0/i-21:0) (SMP45967); Cardiolipin Biosynthesis CL(a-13:0/i-14:0/a-17:0/i-22:0) (SMP45968); Cardiolipin Biosynthesis CL(a-13:0/i-14:0/a-17:0/i-24:0) (SMP45969); Cardiolipin Biosynthesis CL(a-13:0/i-14:0/a-21:0/18:2(9Z,11Z)) (SMP45970); Cardiolipin Biosynthesis CL(a-13:0/i-14:0/a-21:0/a-13:0) (SMP45971); Cardiolipin Biosynthesis CL(a-13:0/i-14:0/a-21:0/a-15:0) (SMP45972); Cardiolipin Biosynthesis CL(a-13:0/i-14:0/a-21:0/a-17:0) (SMP45973); Cardiolipin Biosynthesis CL(a-13:0/i-14:0/a-21:0/a-21:0) (SMP45974); Cardiolipin Biosynthesis CL(a-13:0/i-14:0/a-21:0/a-25:0) (SMP45975); Cardiolipin Biosynthesis CL(a-13:0/i-14:0/a-21:0/i-12:0) (SMP45976); Cardiolipin Biosynthesis CL(a-13:0/i-14:0/a-21:0/i-13:0) (SMP45977); Cardiolipin Biosynthesis CL(a-13:0/i-14:0/a-21:0/i-14:0) (SMP45978); Cardiolipin Biosynthesis CL(a-13:0/i-14:0/a-21:0/i-15:0) (SMP45979); Cardiolipin Biosynthesis CL(a-13:0/i-14:0/a-21:0/i-16:0) (SMP45980); Cardiolipin Biosynthesis CL(a-13:0/i-14:0/a-21:0/i-17:0) (SMP45981); Cardiolipin Biosynthesis CL(a-13:0/i-14:0/a-21:0/i-18:0) (SMP45982); Cardiolipin Biosynthesis CL(a-13:0/i-14:0/a-21:0/i-19:0) (SMP45983); Cardiolipin Biosynthesis CL(a-13:0/i-14:0/a-21:0/i-20:0) (SMP45984); Cardiolipin Biosynthesis CL(a-13:0/i-14:0/a-21:0/i-21:0) (SMP45985); Cardiolipin Biosynthesis CL(a-13:0/i-14:0/a-21:0/i-22:0) (SMP45986); Cardiolipin Biosynthesis CL(a-13:0/i-14:0/a-21:0/i-24:0) (SMP45987); Cardiolipin Biosynthesis CL(a-13:0/i-14:0/a-25:0/18:2(9Z,11Z)) (SMP45988); Cardiolipin Biosynthesis CL(a-13:0/i-14:0/a-25:0/a-13:0) (SMP45989); Cardiolipin Biosynthesis CL(a-13:0/i-14:0/a-25:0/a-15:0) (SMP45990); Cardiolipin Biosynthesis CL(a-13:0/i-14:0/a-25:0/a-17:0) (SMP45991); Cardiolipin Biosynthesis CL(a-13:0/i-14:0/a-25:0/a-21:0) (SMP45992); Cardiolipin Biosynthesis CL(a-13:0/i-14:0/a-25:0/a-25:0) (SMP45993); Cardiolipin Biosynthesis CL(a-13:0/i-14:0/a-25:0/i-12:0) (SMP45994); Cardiolipin Biosynthesis CL(a-13:0/i-14:0/a-25:0/i-13:0) (SMP45995); Cardiolipin Biosynthesis CL(a-13:0/i-14:0/a-25:0/i-14:0) (SMP45996); Cardiolipin Biosynthesis CL(a-13:0/i-14:0/a-25:0/i-15:0) (SMP45997); Cardiolipin Biosynthesis CL(a-13:0/i-14:0/a-25:0/i-16:0) (SMP45998); Cardiolipin Biosynthesis CL(a-13:0/i-14:0/a-25:0/i-17:0) (SMP45999); Cardiolipin Biosynthesis CL(a-13:0/i-14:0/a-25:0/i-18:0) (SMP46000); Cardiolipin Biosynthesis CL(a-13:0/i-14:0/a-25:0/i-19:0) (SMP46001); Cardiolipin Biosynthesis CL(a-13:0/i-14:0/a-25:0/i-20:0) (SMP46002); Cardiolipin Biosynthesis CL(a-13:0/i-14:0/a-25:0/i-21:0) (SMP46003); Cardiolipin Biosynthesis CL(a-13:0/i-14:0/a-25:0/i-22:0) (SMP46004); Cardiolipin Biosynthesis CL(a-13:0/i-14:0/a-25:0/i-24:0) (SMP46005); Cardiolipin Biosynthesis CL(a-13:0/i-14:0/i-12:0/18:2(9Z,11Z)) (SMP46006); Cardiolipin Biosynthesis CL(a-13:0/i-14:0/i-12:0/a-13:0) (SMP46007); Cardiolipin Biosynthesis CL(a-13:0/i-14:0/i-12:0/a-15:0) (SMP46008); Cardiolipin Biosynthesis CL(a-13:0/i-14:0/i-12:0/a-17:0) (SMP46009); Cardiolipin Biosynthesis CL(a-13:0/i-14:0/i-12:0/a-21:0) (SMP46010); Cardiolipin Biosynthesis CL(a-13:0/i-14:0/i-12:0/a-25:0) (SMP46011); Cardiolipin Biosynthesis CL(a-13:0/i-14:0/i-12:0/i-12:0) (SMP46012); Cardiolipin Biosynthesis CL(a-13:0/i-14:0/i-12:0/i-13:0) (SMP46013); Cardiolipin Biosynthesis CL(a-13:0/i-14:0/i-12:0/i-14:0) (SMP46014); Cardiolipin Biosynthesis CL(a-13:0/i-14:0/i-12:0/i-15:0) (SMP46015); Cardiolipin Biosynthesis CL(a-13:0/i-14:0/i-12:0/i-16:0) (SMP46016); Cardiolipin Biosynthesis CL(a-13:0/i-14:0/i-12:0/i-17:0) (SMP46017); Cardiolipin Biosynthesis CL(a-13:0/i-14:0/i-12:0/i-18:0) (SMP46018); Cardiolipin Biosynthesis CL(a-13:0/i-14:0/i-12:0/i-19:0) (SMP46019); Cardiolipin Biosynthesis CL(a-13:0/i-14:0/i-12:0/i-20:0) (SMP46020); Cardiolipin Biosynthesis CL(a-13:0/i-14:0/i-12:0/i-21:0) (SMP46021); Cardiolipin Biosynthesis CL(a-13:0/i-14:0/i-12:0/i-22:0) (SMP46022); Cardiolipin Biosynthesis CL(a-13:0/i-14:0/i-12:0/i-24:0) (SMP46023); Cardiolipin Biosynthesis CL(a-13:0/i-14:0/i-13:0/18:2(9Z,11Z)) (SMP46024); Cardiolipin Biosynthesis CL(a-13:0/i-14:0/i-13:0/a-13:0) (SMP46025); Cardiolipin Biosynthesis CL(a-13:0/i-14:0/i-13:0/a-15:0) (SMP46026); Cardiolipin Biosynthesis CL(a-13:0/i-14:0/i-13:0/a-17:0) (SMP46027); Cardiolipin Biosynthesis CL(a-13:0/i-14:0/i-13:0/a-21:0) (SMP46028); Cardiolipin Biosynthesis CL(a-13:0/i-14:0/i-13:0/a-25:0) (SMP46029); Cardiolipin Biosynthesis CL(a-13:0/i-14:0/i-13:0/i-12:0) (SMP46030); Cardiolipin Biosynthesis CL(a-13:0/i-14:0/i-13:0/i-13:0) (SMP46031); Cardiolipin Biosynthesis CL(a-13:0/i-14:0/i-13:0/i-14:0) (SMP46032); Cardiolipin Biosynthesis CL(a-13:0/i-14:0/i-13:0/i-15:0) (SMP46033); Cardiolipin Biosynthesis CL(a-13:0/i-14:0/i-13:0/i-16:0) (SMP46034); Cardiolipin Biosynthesis CL(a-13:0/i-14:0/i-13:0/i-17:0) (SMP46035); Cardiolipin Biosynthesis CL(a-13:0/i-14:0/i-13:0/i-18:0) (SMP46036); Cardiolipin Biosynthesis CL(a-13:0/i-14:0/i-13:0/i-19:0) (SMP46037); Cardiolipin Biosynthesis CL(a-13:0/i-14:0/i-13:0/i-20:0) (SMP46038); Cardiolipin Biosynthesis CL(a-13:0/i-14:0/i-13:0/i-21:0) (SMP46039); Cardiolipin Biosynthesis CL(a-13:0/i-14:0/i-13:0/i-22:0) (SMP46040); Cardiolipin Biosynthesis CL(a-13:0/i-14:0/i-13:0/i-24:0) (SMP46041); Cardiolipin Biosynthesis CL(a-13:0/i-14:0/i-14:0/18:2(9Z,11Z)) (SMP46042)